Fatty Acid Metabolism in an organism or community that the file does not name
Subsystem of BC04_62 (blhansen/GEM_method_review), a genome-scale metabolic model of an organism or community that the file does not name. It holds 3 reactions and 2 genes.
The model file names no subsystems; reactions are grouped by the subsystem or pathway that their identifiers have in BiGG, VMH, KEGG or MetaCyc, so a group may be only a fragment of its pathway.

1. carnitine O-aceyltransferase, mitochondrial (CSNATm), EC 2.3.1.7
   O-acetyl-L-carnitine + coenzyme A(4-) <-> acetyl-CoA(4-) + (R)-carnitine  (mitochondrion)
   Genes: HGNC:2342

2. carnitine O-acetyltransferase, reverse direction, peroxisomal (CSNATp), EC 2.3.1.7
   acetyl-CoA(4-) + (R)-carnitine <-> O-acetyl-L-carnitine + coenzyme A(4-)  (peroxisome)
   Genes: HGNC:2342

3. Malonyl-CoA Decarboxylase cytoplasmic (MCD), EC 4.1.1.9
   H+ + malonyl-CoA(5-) -> acetyl-CoA(4-) + CO2  (cytoplasm)
   Genes: HGNC:7150

Genes: HGNC:2342, HGNC:7150